PWY3O-1743 in an organism or community that the file does not name
Subsystem of C_beijerinckii_791 (DriesClose/Validation-PaRMMoSaHN), a genome-scale metabolic model of an organism or community that the file does not name. It holds 3 reactions and 3 genes.

- ATP + D-Mannose -> H+ + ADP + D-mannose-6-phosphate in the cytosol. ATP:D-mannose 6-phosphotransferase (EC 2.7.1.7), encoded by HFBJIN_24080 or HFBJIN_24985.
- D-mannose-6-phosphate <-> D-fructose-6-phosphate in the cytosol. D-mannose-6-phosphate aldose-ketose-isomerase (EC 5.3.1.8), encoded by HFBJIN_05420.
- D-mannose-6-phosphate <-> 6-O-phosphonato-beta-D-fructofuranose in the cytosol. D-mannose-6-phosphate aldose-ketose-isomerase (EC 5.3.1.8), encoded by HFBJIN_05420.